G_Selenoamino acid metabolism in an organism or community that the file does not name
Subsystem of nies144 (asaldivar93/haematococcus_lacustris), a genome-scale metabolic model of an organism or community that the file does not name. It holds 9 reactions and 7 genes.

1. O3-Acetyl-L-serine acetate-lyase (adding hydrogen sulfide), chloroplast (ACSERLh), EC 2.5.1.47
   O-Acetyl-L-serine + Selenide <-> Acetate + 2 H+ + Selenocysteine  (chloroplast)
   Genes: GFH16927.1 or GFH05936.1 or GFH22408.1 or GFH16927.1 or GFH22408.1 or GFH16927.1 or GFH22408.1 or GFH16927.1 or GFH22408.1

2. Se-Adenosylselenohomocysteine hydrolase (SEAHCYSHYD), EC 3.3.1.1
   H2O + Se-Adenosylselenohomocysteine <-> Adenosine + H+ + Selenohomocysteine  (cytoplasm)
   Genes: GFH28240.1

3. Selenite:ferredoxin oxidoreductase, cytosol (SELTORc), EC 1.8.7.1
   6 Reduced ferredoxin + 6 H+ + Selenite -> 6 Oxidized ferredoxin + 3 H2O + Selenide  (cytoplasm)

4. O3-Acetyl-L-serine acetate-lyase (adding hydrogen sulfide), cytosol (ACSERL), EC 2.5.1.47
   O-Acetyl-L-serine + Selenide <-> Acetate + 2 H+ + Selenocysteine  (cytoplasm)
   Genes: GFH16927.1 or GFH05936.1 or GFH22408.1 or GFH16927.1 or GFH22408.1 or GFH16927.1 or GFH22408.1 or GFH16927.1 or GFH22408.1

5. Selenocysteine reductase (SELCYSLY2)
   H+ + Pyridoxine phosphate + Selenocysteine -> L-Alanine + Pyridoxal phosphate + Selenide  (cytoplasm)
   Genes: GFH11259.1

6. Selenite:ferredoxin oxidoreductase, mitochondria (SELTORm), EC 1.8.7.1
   6 Reduced ferredoxin + 6 H+ + Selenite -> 6 Oxidized ferredoxin + 3 H2O + Selenide  (mitochondrion)

7. O3-Acetyl-L-serine acetate-lyase (adding hydrogen sulfide), mitochondria (ACSERLm), EC 2.5.1.47
   O-Acetyl-L-serine + Selenide <-> Acetate + 2 H+ + Selenocysteine  (mitochondrion)
   Genes: GFH16927.1 or GFH05936.1 or GFH22408.1 or GFH16927.1 or GFH22408.1 or GFH16927.1 or GFH22408.1 or GFH16927.1 or GFH22408.1

8. selenide, water dikinase (SLDK), EC 2.7.9.3
   ATP + H2O + Selenide -> AMP + 2 H+ + Phosphate + Selenophosphate  (mitochondrion)

9. selenocysteine---tRNA ligase (SECYSTL), EC 6.1.1.11
   ATP + L-Serine + tRNA(Sec) -> AMP + H+ + Diphosphate + L-Seryl-tRNA(Sec)  (mitochondrion)
   Genes: GFH18339.1 or GFH18978.1 or GFH18339.1 or GFH18978.1

Genes: GFH16927.1, GFH05936.1, GFH22408.1, GFH28240.1, GFH11259.1, GFH18339.1, GFH18978.1